One subsystem of AGORA2 Veillonella atypica KON, a genome-scale metabolic model of Veillonella atypica KON, version 2.01: 8 reactions and 6 genes.

1. 4-amino-5-hydroxymethyl-2-methylpyrimidine synthetase
   5-amino-1-(5-phospho-D-ribosyl)imidazole + H2O => 4-Amino-5-hydroxymethyl-2-methylpyrimidine + glycolaldehyde + 0.5 O2 + phosphate  (cytosol)
   Genes: VAHSUH02_RS07960
   MetaNetX MNXR80464

2. hydroxymethylpyrimidine kinase (ATP), EC 2.7.1.49
   4-Amino-5-hydroxymethyl-2-methylpyrimidine + ATP => 4-Amino-2-methyl-5-phosphomethylpyrimidine + ADP + H+  (cytosol)
   Genes: VAHSUH02_RS00410
   MetaNetX MNXR2985

3. phosphomethylpyrimidine kinase, EC 2.7.4.7
   4-Amino-2-methyl-5-phosphomethylpyrimidine + ATP => 2-Methyl-4-amino-5-hydroxymethylpyrimidine diphosphate + ADP  (cytosol)
   Genes: VAHSUH02_RS00410
   MetaNetX MNXR69768

4. 4-amino-2-methyl-5-phosphomethylpyrimidine synthetase
   5-amino-1-(5-phospho-D-ribosyl)imidazole + H2O + NAD+ => 4-Amino-2-methyl-5-phosphomethylpyrimidine + 2 Formate + 3 H+ + NADH  (cytosol)
   MetaNetX MNXR68362

5. hydroxyethylthiazole kinase, EC 2.7.1.50
   4-Methyl-5-(2-hydroxyethyl)-thiazole + ATP => 4-Methyl-5-(2-phosphoethyl)-thiazole + ADP + H+  (cytosol)
   Genes: VAHSUH02_RS00415 or WP_038148429.1
   MetaNetX MNXR2946

6. Thiamine-Triphosphatase, EC 3.6.1.28
   H2O + thiamine(1+) triphosphate(4-) => H+ + phosphate + Thiamine diphosphate  (cytosol)
   Genes: WP_005384486.1
   KEGG R00618; MetaNetX MNXR104825

7. thiamine kinase, EC 2.7.1.89
   ATP + Thiamin => ADP + H+ + Thiamin monophosphate  (cytosol)

8. thiamine-phosphate kinase, EC 2.7.4.16
   ATP + Thiamin monophosphate => ADP + Thiamine diphosphate  (cytosol)
   Genes: VAHSUH02_RS06135

Genes: VAHSUH02_RS07960, VAHSUH02_RS00415, WP_038148429.1, VAHSUH02_RS00410, WP_005384486.1, VAHSUH02_RS06135

Subsystem: Thiamine metabolism